Transport in an organism or community that the file does not name
Subsystem of Actinomycetota (hariszaf/metabolic_toy_model), a genome-scale metabolic model of an organism or community that the file does not name. It holds 98 reactions and 122 genes.
The model file names no subsystems; reactions are grouped by the subsystem or pathway that their identifiers have in BiGG, VMH, KEGG or MetaCyc, so a group may be only a fragment of its pathway.

1. Transport of dicarboxylates, extracellular, EC 2.A.56.-.-
   H+ [extracellular] + Fumarate [extracellular] <-> H+ [cytosol] + Fumarate [cytosol]
   Genes: ENSB:0THEgcxgl-jSvMV or ENSB:qmmw7Qbenjq5zJr

2. nitrite transport in via proton symport, reversible
   H+ [extracellular] + Nitrite [extracellular] <-> H+ [cytosol] + Nitrite [cytosol]
   Genes: ENSB:7K7zJHFDf1_z9OX

3. Nitrate reductase (Menaquinol-8) (periplasm)
   2 H+ [cytosol] + Nitrate [cytosol] + Menaquinol 8 [cytosol] <-> H2O [cytosol] + 2 H+ [extracellular] + Nitrite [cytosol] + Menaquinone 8 [cytosol]
   Genes: ENSB:O2fkUpOFiouvR0H and ENSB:ZXOHKI08LCO4GXZ and ENSB:r2g_0b8vnwKqNZZ and ENSB:W9W1Kxud0tDnFlc

4. Nitrate reductase cytochrome-c type (2 protons translocated)
   3 H+ [extracellular] + Nitrate [cytosol] + Cytochrome-C-red [cytosol] <-> H2O [cytosol] + Nitrite [cytosol] + Cytochrome-C-ox [cytosol]
   Genes: ENSB:O2fkUpOFiouvR0H or ENSB:W9W1Kxud0tDnFlc or ENSB:r2g_0b8vnwKqNZZ or ENSB:ZXOHKI08LCO4GXZ

5. hydrogenase (ubiquinone-8: 2 protons) (periplasm), EC 1.18.99.1
   2 H+ [cytosol] + H2 [cytosol] + Ubiquinone-8 [cytosol] -> 2 H+ [extracellular] + Ubiquinol-8 [cytosol]
   Genes: ENSB:z5l0dI3hei15D8o

6. Transport of succinate, extracellular, EC 2.A.56.-.-
   Succinate [extracellular] + H+ [extracellular] <-> Succinate [cytosol] + H+ [cytosol]
   Genes: ENSB:0THEgcxgl-jSvMV or ENSB:qmmw7Qbenjq5zJr

7. 4-Hydroxybenzoate transport via proton symport
   H+ [extracellular] + 4-Hydroxybenzoate [extracellular] <-> H+ [cytosol] + 4-Hydroxybenzoate [cytosol]
   Genes: ENSB:deixRvVWiEAVjFi

8. L-methionine R-oxide transport via ABC system
   H2O [cytosol] + ATP [cytosol] + L-methionine R-oxide [extracellular] -> ADP [cytosol] + Phosphate [cytosol] + H+ [cytosol] + L-methionine R-oxide [cytosol]
   Genes: ENSB:5g2jIN2-R0nZOkK and ENSB:8XUPAulpzLvtcmh

9. Lead (Pb+2) ABC transporter
   H2O [cytosol] + ATP [cytosol] + Pb [cytosol] -> ADP [cytosol] + Phosphate [cytosol] + H+ [cytosol] + Pb [extracellular]
   Genes: ENSB:8TgVC4Do7Vb_nTf or ENSB:NjmTUmd8LSPIxga or ENSB:8ncm2QMw9vWM192 or ENSB:BtcHS7x6Ctf4RE5 or ENSB:oqvh05n3ZKIKk_p or ENSB:slyPTX3Y9O4dV1L

10. glycine transport in/out via proton symport, EC 2.A.3.1.-
   Glycine [extracellular] + H+ [extracellular] <-> Glycine [cytosol] + H+ [cytosol]
   Genes: ENSB:LoFSXJ7ihNHFmM6

11. arsenobetaine transport in via proton symport
   H+ [extracellular] + ARSENOBETAINE [extracellular] <-> H+ [cytosol] + ARSENOBETAINE [cytosol]
   Genes: ENSB:v84IxNpNYGXiM8h or ENSB:4dBA-_6TNm7FSSA

12. phosphate ABC transporter permease protein
   PPi [cytosol] + H+ [cytosol] -> PPi [extracellular] + H+ [extracellular]
   Genes: ENSB:QRqwzP5zwWbDMMe

13. salicin transport via PEP:Pyr PTS
   Phosphoenolpyruvate [cytosol] + Salicin [extracellular] <-> Pyruvate [cytosol] + Salicin-6P [cytosol]
   Genes: ENSB:HpwG3BmuwwwwCI6

14. D-glucosamine transport via PEP:Pyr PTS
   Phosphoenolpyruvate [cytosol] + GLUM [extracellular] <-> Pyruvate [cytosol] + D-Glucosamine phosphate [cytosol]
   Genes: ENSB:HpwG3BmuwwwwCI6

15. D-fructose transport via PEP:Pyr PTS
   Phosphoenolpyruvate [cytosol] + D-Fructose [extracellular] <-> Pyruvate [cytosol] + D-fructose-1-phosphate [cytosol]
   Genes: ENSB:rNTirCW44wQXnlK or ENSB:HpwG3BmuwwwwCI6 or ENSB:rNTirCW44wQXnlK or ENSB:rNTirCW44wQXnlK

16. mannitol transport via PEP:Pyr PTS
   Phosphoenolpyruvate [cytosol] + D-Mannitol [extracellular] <-> Pyruvate [cytosol] + D-mannitol-1-phosphate [cytosol]
   Genes: ENSB:HpwG3BmuwwwwCI6

17. maltose transport via PEP:Pyr PTS
   Phosphoenolpyruvate [cytosol] + Maltose [extracellular] <-> Pyruvate [cytosol] + maltose-6-phosphate [cytosol]
   Genes: ENSB:HpwG3BmuwwwwCI6

18. sucrose transport via PEP:Pyr PTS
   Phosphoenolpyruvate [cytosol] + Sucrose [extracellular] <-> Pyruvate [cytosol] + 6-Phosphosucrose [cytosol]
   Genes: ENSB:HpwG3BmuwwwwCI6

19. Galactitol transport via PEP:Pyr PTS
   Phosphoenolpyruvate [cytosol] + Dulcose [extracellular] <-> Pyruvate [cytosol] + Galactitol 1-phosphate [cytosol]
   Genes: ENSB:HpwG3BmuwwwwCI6

20. N-Acetyl-D-glucosamine transport via PEP:Pyr PTS
   Phosphoenolpyruvate [cytosol] + N-Acetyl-D-glucosamine [extracellular] <-> Pyruvate [cytosol] + N-Acetyl-D-glucosamine 6-phosphate [cytosol]
   Genes: ENSB:HpwG3BmuwwwwCI6

21. arbutin transport via PEP:Pyr PTS
   Phosphoenolpyruvate [cytosol] + Ursin [extracellular] <-> Pyruvate [cytosol] + Arbutin-6P [cytosol]
   Genes: ENSB:HpwG3BmuwwwwCI6

22. D-sorbitol transport via PEP:Pyr PTS (periplasm)
   Phosphoenolpyruvate [cytosol] + Sorbitol [extracellular] <-> Pyruvate [cytosol] + Sorbitol 6-phosphate [cytosol]
   Genes: ENSB:HpwG3BmuwwwwCI6

23. D-mannose transport via PEP:Pyr PTS
   Phosphoenolpyruvate [cytosol] + D-Mannose [extracellular] <-> Pyruvate [cytosol] + D-mannose-6-phosphate [cytosol]
   Genes: ENSB:HpwG3BmuwwwwCI6

24. D-glucose transport via PEP:Pyr PTS
   D-Glucose [extracellular] + Phosphoenolpyruvate [cytosol] <-> Pyruvate [cytosol] + D-glucose-6-phosphate [cytosol]
   Genes: ENSB:Q7khqSCO2vVvqzz or ENSB:HpwG3BmuwwwwCI6 or ENSB:w5OUeSWRh9H7PqW

25. trehalose transport via PEP:Pyr PTS
   Phosphoenolpyruvate [cytosol] + TRHL [extracellular] <-> Pyruvate [cytosol] + Trehalose 6-phosphate [cytosol]
   Genes: ENSB:HpwG3BmuwwwwCI6

26. Cadmium-translocating P-type ATPase, EC 3.6.3.3, 3.6.3.46, 3.A.3.-.-
   H2O [cytosol] + ATP [cytosol] + Cd2+ [cytosol] -> ADP [cytosol] + Phosphate [cytosol] + H+ [cytosol] + Cd2+ [extracellular]
   Genes: ENSB:8TgVC4Do7Vb_nTf or ENSB:NjmTUmd8LSPIxga or ENSB:8ncm2QMw9vWM192 or ENSB:BtcHS7x6Ctf4RE5 or ENSB:oqvh05n3ZKIKk_p or ENSB:slyPTX3Y9O4dV1L

27. cadminum transport out via antiport
   H+ [extracellular] + K+ [extracellular] + Cd2+ [cytosol] <-> H+ [cytosol] + K+ [cytosol] + Cd2+ [extracellular]
   Genes: ENSB:sF-duSKeO4OzKtt or ENSB:ktiYiR8vaO5Xt01

28. Cob(1)alamin transport via ABC system (periplasm), EC 3.6.3.33
   H2O [cytosol] + ATP [cytosol] + Cbl [extracellular] -> ADP [cytosol] + Phosphate [cytosol] + H+ [cytosol] + Cbl [cytosol]
   Genes: ENSB:jw_eqFkwLAzPl_d or ENSB:f8wlaotFPLoblJ0

29. ATP phosphohydrolase (glycerol-3-phosphate-importing), EC 3.6.3.20, 7.6.2.j
   H2O [cytosol] + ATP [cytosol] + Glycerol-3-phosphate [extracellular] -> ADP [cytosol] + Phosphate [cytosol] + H+ [cytosol] + Glycerol-3-phosphate [cytosol]
   Genes: ENSB:6xJ6ApL8VDmefwi or ENSB:PgH4jRW3zybsRN_ or ENSB:T22H_rl4a72Gsyp or ENSB:MnkyvrYMjCczTut

30. Na+/glutamate symport
   L-Glutamate [extracellular] + Na+ [extracellular] <-> L-Glutamate [cytosol] + Na+ [cytosol]
   Genes: ENSB:IMJxIUAvF7uSh-a or ENSB:Gf37gi26HAgHULj

31. GLUt2
   L-Glutamate [extracellular] + H+ [extracellular] <-> L-Glutamate [cytosol] + H+ [cytosol]
   Genes: ENSB:Gf37gi26HAgHULj

32. Urea-ABC transport
   H2O [cytosol] + ATP [cytosol] + Urea [extracellular] -> ADP [cytosol] + Phosphate [cytosol] + H+ [cytosol] + Urea [cytosol]
   Genes: ENSB:bVHuEE12GytT1Mp or ENSB:LcvqQdv5sXsYEMi or ENSB:lj22AsDVF3FJRqH or ENSB:Pq8yADgen1pdU_z or ENSB:TvKh7QeGGGb2sOn

33. calcium transport in/out via proton antiporter, EC 2.A.19.-.-
   Ca2+ [cytosol] + H+ [extracellular] <-> Ca2+ [extracellular] + H+ [cytosol]
   Genes: ENSB:omPy7bRg9U1pgS5

34. oligopeptide-transporting ATPase, EC 3.6.3.23, 3.A.1.5.-
   H2O [cytosol] + ATP [cytosol] + Cys-Gly [extracellular] -> ADP [cytosol] + Phosphate [cytosol] + H+ [cytosol] + Cys-Gly [cytosol]
   Genes: ENSB:xdNj5o6ySCNV5bJ or ENSB:huvvK6GNFLP_TYd or ENSB:DB0r2rMrX4gIYMM or ENSB:6bJQ3R75BeJS7Ec

35. Ammonia transport via diffusion
   NH3 [extracellular] <-> NH3 [cytosol]
   Genes: ENSB:JfLIvLKTvWIf8at or ENSB:yUoXV3kKDr_gTLd

36. arginine/ornithine antiporter (periplasm)
   L-Arginine [extracellular] + Ornithine [cytosol] <-> L-Arginine [cytosol] + Ornithine [extracellular]
   Genes: ENSB:r5nMYaUlNv6W2Ne

37. nickel transport via ABC system, EC 3.6.3.24, 7.2.2.i
   H2O [cytosol] + ATP [cytosol] + Ni2+ [extracellular] -> ADP [cytosol] + Phosphate [cytosol] + H+ [cytosol] + Ni2+ [cytosol]
   Genes: ENSB:Ik5S5MRVj4xkuZ0 or ENSB:N-Xkt0CtV2fQci0 or ENSB:-fN7E90l-NhTcrH or ENSB:NXmCf-6LHWnfBQM or ENSB:FxILtV1iTBvxfP8 or ENSB:OpcaX5-5v4128OL

38. hexanesulfonate transport via ABC system
   H2O [cytosol] + ATP [cytosol] + hexanesulfonate [extracellular] -> ADP [cytosol] + Phosphate [cytosol] + H+ [cytosol] + hexanesulfonate [cytosol]
   Genes: ENSB:LE_jXNzJi1Fwocm or ENSB:UEGXaKKFmKIv5MF or ENSB:jPnrHHiQbhTB2sE

39. potassium irreversible transport via proton symporter, EC 2.A.37.-.-
   H+ [extracellular] + K+ [extracellular] <-> H+ [cytosol] + K+ [cytosol]
   Genes: ENSB:3crEHTf4Fi6EkoR

40. phosphate-transporting ATPase, EC 3.6.3.27, 3.A.1.7.-, 7.3.2.1
   H2O [cytosol] + ATP [cytosol] + Phosphate [extracellular] -> ADP [cytosol] + 2 Phosphate [cytosol] + H+ [cytosol]
   Genes: ENSB:l6hDbYq3zAx51d7 or ENSB:pD2MlGaIwFmqb-D or ENSB:s0pi1UdM8Q80L_C or ENSB:NRPdQ1ab0MEWUXF or ENSB:I5k8zOBwVVggCqY or ENSB:pkivXjX7CINCQ0l or ENSB:YmQNZgzFDHA76uo or ENSB:MgL-HD-U_X7ILkA or ENSB:Zb8LQ3KmEZ-XOOS or ENSB:iFnp7NAFE-xKS1h or ENSB:YL6koO7f4ytoY4n or ENSB:P0eo77WiBEfS0mA or ENSB:MFvtIoA05Z_rIQg or ENSB:qW8MH6f7V2eSBjy or ENSB:Q1W-Q1n5kiRd4tQ or ENSB:1_ugEBuMrpaRRuY

41. nonpolar-amino-acid-transporting ATPase, EC 3.6.3.22
   H2O [cytosol] + ATP [cytosol] + L-Methionine [extracellular] -> ADP [cytosol] + Phosphate [cytosol] + L-Methionine [cytosol] + H+ [cytosol]
   Genes: ENSB:ORy02b5VwhaoNag or (ENSB:5g2jIN2-R0nZOkK and ENSB:8XUPAulpzLvtcmh)

42. cytochrome oxidase bo3 (ubiquinol-8: 2.5 protons)
   0.5 O2 [cytosol] + 2.5 H+ [cytosol] + Ubiquinol-8 [cytosol] -> H2O [cytosol] + 2.5 H+ [extracellular] + Ubiquinone-8 [cytosol]
   Genes: ENSB:IpqlLnQ6KZd6p1o or (ENSB:ITGpIckflKA0Jb6 and ENSB:bHzycoSjcNckUfL) or (ENSB:1vskJBRF21GBXaZ and ENSB:z5l0dI3hei15D8o)

43. Transport of citrate, extracellular, EC 2.A.1.6.-
   H+ [extracellular] + Citrate [extracellular] <-> H+ [cytosol] + Citrate [cytosol]
   Genes: ENSB:zH9qlnTMdy86Xyb

44. ethanesulfonate transport via ABC system
   H2O [cytosol] + ATP [cytosol] + ethanesulfonate [extracellular] -> ADP [cytosol] + Phosphate [cytosol] + H+ [cytosol] + ethanesulfonate [cytosol]
   Genes: ENSB:LE_jXNzJi1Fwocm or ENSB:UEGXaKKFmKIv5MF or ENSB:jPnrHHiQbhTB2sE

45. D-serine transport via proton symport, EC 2.A.3.1.-
   H+ [extracellular] + D-Serine [extracellular] <-> H+ [cytosol] + D-Serine [cytosol]
   Genes: ENSB:LoFSXJ7ihNHFmM6

46. SERt2, EC 2.A.42.-.-
   L-Serine [extracellular] + H+ [extracellular] <-> L-Serine [cytosol] + H+ [cytosol]
   Genes: ENSB:LoFSXJ7ihNHFmM6

47. D-methionine transport via ABC system, EC 7.4.2.j
   H2O [cytosol] + ATP [cytosol] + D-Methionine [extracellular] -> ADP [cytosol] + Phosphate [cytosol] + H+ [cytosol] + D-Methionine [cytosol]
   Genes: ENSB:5g2jIN2-R0nZOkK and ENSB:8XUPAulpzLvtcmh

48. Aspartate-H+ symport
   L-Aspartate [extracellular] + H+ [extracellular] <-> L-Aspartate [cytosol] + H+ [cytosol]
   Genes: ENSB:Gf37gi26HAgHULj

49. Xanthine ion-coupled transport, EC 2.A.40.-.-
   H+ [extracellular] + XAN [extracellular] <-> H+ [cytosol] + XAN [cytosol]
   Genes: ENSB:5LKYM_1xeP2sClJ

50. ATP phosphohydrolase (disaccharide-importing), EC 3.6.3.18
   H2O [cytosol] + ATP [cytosol] + Amylotriose [extracellular] -> ADP [cytosol] + Phosphate [cytosol] + H+ [cytosol] + Amylotriose [cytosol]
   Genes: ENSB:IAY2Zm2O-nx7Izd

51. D-alanine transport via proton symport, EC 2.A.3.1.-
   H+ [extracellular] + D-Alanine [extracellular] <-> H+ [cytosol] + D-Alanine [cytosol]
   Genes: ENSB:LoFSXJ7ihNHFmM6 or ENSB:LoFSXJ7ihNHFmM6

52. Maltose-ABC transport, EC 3.6.3.18, 3.6.3.19, 3.A.1.1.-
   H2O [cytosol] + ATP [cytosol] + Maltose [extracellular] -> ADP [cytosol] + Phosphate [cytosol] + H+ [cytosol] + Maltose [cytosol]
   Genes: ENSB:IAY2Zm2O-nx7Izd or ENSB:dr4h6bzqqcgBgwN or ENSB:6miOBCUCwPNJZ1f or ENSB:ykRoiAyVPkv7LwA or ENSB:4MDrRkiaMnFRHBi or ENSB:YitvSnTWlM5q9dz

53. acetoacetate transport via proton symport
   H+ [extracellular] + Acetoacetate [extracellular] <-> H+ [cytosol] + Acetoacetate [cytosol]
   Genes: ENSB:r7IXBX0JRD03n7M

54. Butyrate transport via proton symport, reversible
   H+ [extracellular] + Butyrate [extracellular] <-> H+ [cytosol] + Butyrate [cytosol]
   Genes: ENSB:r7IXBX0JRD03n7M

55. ATP phosphohydrolase (polar-amino-acid-importing), EC 3.6.3.21
   H2O [cytosol] + ATP [cytosol] + L-Glutamate [extracellular] -> ADP [cytosol] + Phosphate [cytosol] + L-Glutamate [cytosol] + H+ [cytosol]
   Genes: ENSB:WOva89R_3moABGA or ENSB:BZdpoOJsncvjhFR or ENSB:PQoK3fiGhTvjyLt or ENSB:oo2CcbEeUkKZGaM

56. Isethionate transport via ABC system
   H2O [cytosol] + ATP [cytosol] + Isethionate [extracellular] -> ADP [cytosol] + Phosphate [cytosol] + H+ [cytosol] + Isethionate [cytosol]
   Genes: ENSB:LE_jXNzJi1Fwocm or ENSB:UEGXaKKFmKIv5MF or ENSB:jPnrHHiQbhTB2sE

57. butanesulfonate transport via ABC system
   H2O [cytosol] + ATP [cytosol] + butanesulfonate [extracellular] -> ADP [cytosol] + Phosphate [cytosol] + H+ [cytosol] + butanesulfonate [cytosol]
   Genes: ENSB:LE_jXNzJi1Fwocm or ENSB:UEGXaKKFmKIv5MF or ENSB:jPnrHHiQbhTB2sE

58. Inorganic phosphate transporter, EC 2.A.20.-.-
   Phosphate [cytosol] + H+ [cytosol] -> Phosphate [extracellular] + H+ [extracellular]
   Genes: ENSB:QRqwzP5zwWbDMMe

59. sulfate-transporting ATPase, EC 3.6.3.25
   H2O [cytosol] + ATP [cytosol] + Sulfate [extracellular] -> ADP [cytosol] + Phosphate [cytosol] + Sulfate [cytosol] + H+ [cytosol]
   Genes: ENSB:RVnqVSyHKbW2kNN

60. sulfate transport in via proton symport, EC 2.A.53.-.-
   Sulfate [extracellular] + H+ [extracellular] <-> Sulfate [cytosol] + H+ [cytosol]
   Genes: ENSB:iQuSB-E7Ejw6h5M or ENSB:P9fzmEgFbOQaVJ6

61. Proton sodium antiport
   H+ [cytosol] + Na+ [extracellular] <-> H+ [extracellular] + Na+ [cytosol]
   Genes: ENSB:tGw12zgq-DLn0K6

62. Glycine betaine transport via proton symport, reversible, EC 2.A.1.6.-
   H+ [extracellular] + BET [extracellular] <-> H+ [cytosol] + BET [cytosol]
   Genes: ENSB:v84IxNpNYGXiM8h or ENSB:4dBA-_6TNm7FSSA or ENSB:C8wd3iNVgbAk1M9

63. manganese transport in via proton symport, EC 2.A.55.-.-
   Mn2+ [extracellular] + H+ [extracellular] -> Mn2+ [cytosol] + H+ [cytosol]
   Genes: ENSB:sh9sTV8Hd8_lUQz

64. cobalt (Co+2) transport via diffusion (extracellular to periplasm)
   Co2+ [cytosol] <-> Co2+ [extracellular]
   Genes: ENSB:sLSN2V6we9d2HrC

65. L-methionine S-oxide transport via ABC system
   H2O [cytosol] + ATP [cytosol] + L-Methionine S-oxide [extracellular] -> ADP [cytosol] + Phosphate [cytosol] + H+ [cytosol] + L-Methionine S-oxide [cytosol]
   Genes: ENSB:5g2jIN2-R0nZOkK and ENSB:8XUPAulpzLvtcmh

66. Mercury (Hg+2) ABC transporter (periplasm)
   H2O [cytosol] + ATP [cytosol] + Hg2+ [cytosol] -> ADP [cytosol] + Phosphate [cytosol] + H+ [cytosol] + Hg2+ [extracellular]
   Genes: ENSB:8TgVC4Do7Vb_nTf or ENSB:NjmTUmd8LSPIxga or ENSB:8ncm2QMw9vWM192 or ENSB:BtcHS7x6Ctf4RE5 or ENSB:oqvh05n3ZKIKk_p or ENSB:slyPTX3Y9O4dV1L

67. D-malate transport in via proton symport
   H+ [extracellular] + D-Malate [extracellular] <-> H+ [cytosol] + D-Malate [cytosol]
   Genes: ENSB:0THEgcxgl-jSvMV

68. nitrate transport in via proton symport
   H+ [extracellular] + Nitrate [extracellular] <-> H+ [cytosol] + Nitrate [cytosol]
   Genes: ENSB:7K7zJHFDf1_z9OX

69. Nitrate reductase (Ubiquinol-8) (periplasm), EC 1.7.99.4
   2 H+ [cytosol] + Nitrate [cytosol] + Ubiquinol-8 [cytosol] -> H2O [cytosol] + 2 H+ [extracellular] + Nitrite [cytosol] + Ubiquinone-8 [cytosol]
   Genes: ENSB:O2fkUpOFiouvR0H and ENSB:ZXOHKI08LCO4GXZ and ENSB:r2g_0b8vnwKqNZZ and ENSB:W9W1Kxud0tDnFlc

70. cytochrome oxidase bd (menaquinol-8: 2 protons) (periplasm)
   0.5 O2 [cytosol] + 2 H+ [cytosol] + Menaquinol 8 [cytosol] -> H2O [cytosol] + 2 H+ [extracellular] + Menaquinone 8 [cytosol]
   Genes: ENSB:z5l0dI3hei15D8o or ENSB:bHzycoSjcNckUfL or ENSB:IpqlLnQ6KZd6p1o or ENSB:ITGpIckflKA0Jb6 or ENSB:1vskJBRF21GBXaZ

71. monosaccharide-transporting ATPase, EC 3.6.3.17
   H2O [cytosol] + ATP [cytosol] + D-Ribose [extracellular] -> ADP [cytosol] + Phosphate [cytosol] + H+ [cytosol] + D-Ribose [cytosol]
   Genes: ENSB:0KiyWHQCCnc5QTq or ENSB:LJ4bAHfePtcsSdo

72. sulfoacetate transport via ABC system
   H2O [cytosol] + ATP [cytosol] + Sulfoacetate [extracellular] -> ADP [cytosol] + Phosphate [cytosol] + H+ [cytosol] + Sulfoacetate [cytosol]
   Genes: ENSB:LE_jXNzJi1Fwocm or ENSB:UEGXaKKFmKIv5MF or ENSB:jPnrHHiQbhTB2sE

73. cytochrome-c oxidase (H+/e- = 2), EC 1.9.3.1
   0.5 O2 [cytosol] + 6 H+ [cytosol] + 2 Cytochrome c2+ [cytosol] -> H2O [cytosol] + 4 H+ [extracellular] + 2 Cytochrome c3+ [cytosol]
   Genes: ENSB:z08s7zTqbOX_-hn and ENSB:gYu8eJ48PqQ6HW- and ENSB:hn10yNQFuFn6V3u

74. maltohexaose transport via ABC system (periplasm)
   H2O [cytosol] + ATP [cytosol] + Maltohexaose [extracellular] -> ADP [cytosol] + Phosphate [cytosol] + H+ [cytosol] + Maltohexaose [cytosol]
   Genes: ENSB:IAY2Zm2O-nx7Izd

75. Biotin ABC transporter
   H2O [cytosol] + ATP [cytosol] + BIOT [extracellular] -> ADP [cytosol] + Phosphate [cytosol] + H+ [cytosol] + BIOT [cytosol]
   Genes: ENSB:tzIcGLzAqF1mCNI or ENSB:E0U5uPB3Vkyb8GC or ENSB:t8yZ3vTf0723ybw

76. Vitamin ABC transport
   H2O [cytosol] + ATP [cytosol] + Vitamin B12 [extracellular] -> ADP [cytosol] + Phosphate [cytosol] + H+ [cytosol] + Vitamin B12 [cytosol]
   Genes: ENSB:jw_eqFkwLAzPl_d or ENSB:f8wlaotFPLoblJ0

77. choline transport via proton symport (periplasm)
   H+ [extracellular] + Choline [extracellular] <-> H+ [cytosol] + Choline [cytosol]
   Genes: ENSB:PxmkrC-5JJvNJMG or ENSB:z8KpWoJTPIpEZka or ENSB:QqD8HYC3-4bCLyn

78. methanesulfonate transport via ABC system
   H2O [cytosol] + ATP [cytosol] + methanesulfonate [extracellular] -> ADP [cytosol] + Phosphate [cytosol] + H+ [cytosol] + methanesulfonate [cytosol]
   Genes: ENSB:LE_jXNzJi1Fwocm or ENSB:UEGXaKKFmKIv5MF or ENSB:jPnrHHiQbhTB2sE

79. Uracil permease, EC 2.A.40.-.-
   H+ [extracellular] + Uracil [extracellular] <-> H+ [cytosol] + Uracil [cytosol]
   Genes: ENSB:cAM9owIg5shAzqo

80. Potassium uptake, EC 1.A.1.-.-
   K+ [extracellular] <-> K+ [cytosol]
   Genes: ENSB:bWFzlagxUdpouVA

81. thymine transport in/out via proton symport
   H+ [extracellular] + Thymine [extracellular] <-> H+ [cytosol] + Thymine [cytosol]
   Genes: ENSB:cAM9owIg5shAzqo

82. thiamine transport via ABC system, EC 7.6.2.p
   H2O [cytosol] + ATP [cytosol] + Thiamin [extracellular] -> ADP [cytosol] + Phosphate [cytosol] + H+ [cytosol] + Thiamin [cytosol]
   Genes: ENSB:Dq2WHGltAopAzVC or ENSB:5rsbQTGG7Jntc1o

83. Adenosylcobalamin transport via ABC system (periplasm), EC 3.6.3.33
   H2O [cytosol] + ATP [cytosol] + Calomide [extracellular] -> ADP [cytosol] + Phosphate [cytosol] + H+ [cytosol] + Calomide [cytosol]
   Genes: ENSB:f8wlaotFPLoblJ0 or ENSB:jw_eqFkwLAzPl_d

84. D-alanyl-D-alanine (DalaDala) transport via ABC system (periplasm), EC 3.6.3.23
   H2O [cytosol] + ATP [cytosol] + Ala-Ala [extracellular] -> ADP [cytosol] + Phosphate [cytosol] + H+ [cytosol] + Ala-Ala [cytosol]
   Genes: ENSB:xdNj5o6ySCNV5bJ or ENSB:huvvK6GNFLP_TYd or ENSB:DB0r2rMrX4gIYMM or ENSB:6bJQ3R75BeJS7Ec

85. H2Ot5
   H2O [cytosol] -> H2O [extracellular]

86. ATP phosphohydrolase (ferric-ion-transporting), EC 3.6.3.30, 7.2.2.e
   H2O [cytosol] + ATP [cytosol] + fe3 [extracellular] -> ADP [cytosol] + Phosphate [cytosol] + H+ [cytosol] + fe3 [cytosol]

87. O2 transport via diffusion
   O2 [extracellular] <-> O2 [cytosol]

88. Methanol diffusion
   Methanol [extracellular] <-> Methanol [cytosol]

89. CO2 transporter via diffusion
   CO2 [extracellular] <-> CO2 [cytosol]

90. Na+/Proline-L symporter
   L-Proline [extracellular] + Na+ [extracellular] <-> L-Proline [cytosol] + Na+ [cytosol]
   Genes: ENSB:VcuHo5QEl8JPoCJ

91. L-proline transport via diffusion (extracellular to periplasm)
   L-Proline [cytosol] <-> L-Proline [extracellular]
   Genes: ENSB:C8wd3iNVgbAk1M9

92. L-proline transport in via proton symport
   H+ [extracellular] + L-Proline [extracellular] <-> H+ [cytosol] + L-Proline [cytosol]
   Genes: ENSB:C8wd3iNVgbAk1M9

93. Copper transport via ABC system
   H2O [cytosol] + ATP [cytosol] + Cu2+ [extracellular] -> ADP [cytosol] + Phosphate [cytosol] + Cu2+ [cytosol] + H+ [cytosol]
   Genes: ENSB:8TgVC4Do7Vb_nTf or ENSB:NjmTUmd8LSPIxga or ENSB:8ncm2QMw9vWM192 or ENSB:Eb_3BqMJX0JAywt or ENSB:BtcHS7x6Ctf4RE5 or ENSB:oqvh05n3ZKIKk_p or ENSB:slyPTX3Y9O4dV1L

94. Copper-transporting ATPase, EC 3.6.3.-, 3.6.3.4, 3.A.3.-.-
   H2O [cytosol] + ATP [cytosol] + Cu2+ [cytosol] -> ADP [cytosol] + Phosphate [cytosol] + Cu2+ [extracellular] + H+ [cytosol]
   Genes: ENSB:8TgVC4Do7Vb_nTf or ENSB:NjmTUmd8LSPIxga or ENSB:8ncm2QMw9vWM192 or ENSB:Eb_3BqMJX0JAywt or ENSB:BtcHS7x6Ctf4RE5 or ENSB:oqvh05n3ZKIKk_p or ENSB:slyPTX3Y9O4dV1L

95. zinc transport via ABC system, EC 3.A.1.15.-, 7.2.2.s
   H2O [cytosol] + ATP [cytosol] + Zn2+ [extracellular] -> ADP [cytosol] + Phosphate [cytosol] + Zn2+ [cytosol] + H+ [cytosol]
   Genes: ENSB:ET_KmugUghsggl4 or ENSB:6mLfT4I_nOQrga9 or ENSB:s3LxIulnhttm_Ee or ENSB:szIyVXiLLwi-42u or ENSB:mB1VhlgBCOwW2CG or ENSB:VHe7DoZtTGPja1p

96. ZN2t4
   Zn2+ [cytosol] + H+ [extracellular] + K+ [extracellular] <-> Zn2+ [extracellular] + H+ [cytosol] + K+ [cytosol]
   Genes: ENSB:sF-duSKeO4OzKtt or ENSB:ktiYiR8vaO5Xt01

97. magnesium transport in/out via permease (no H+), EC 1.A.35.-.-
   Mg [cytosol] <-> Mg [extracellular]
   Genes: ENSB:sLSN2V6we9d2HrC

98. Mg2+-importing ATPase, EC 3.6.3.2, 7.2.2.m
   H2O [cytosol] + ATP [cytosol] + Mg [extracellular] -> ADP [cytosol] + Phosphate [cytosol] + H+ [cytosol] + Mg [cytosol]